One subsystem of P2_A11 (Mvgnu/glyclact), a genome-scale metabolic model of an organism or community that the file does not name: 134 reactions and 93 genes.
The model file names no subsystems; reactions are grouped by the subsystem or pathway that their identifiers have in BiGG, VMH, KEGG or MetaCyc, so a group may be only a fragment of its pathway.

- 2',3'-Cyclic UMP + H2O -> 3 UMP + H+ in the periplasm. 2',3'-cyclic-nucleotide phosphodiesterase (UMP) (periplasm) (EC 3.1.4.16), encoded by BBACCPMK_02876.
- 3 UMP + H2O -> Phosphate + Uridine in the periplasm. 3'-nucleotidase (UMP) (periplasm) (EC 3.1.3.6), encoded by BBACCPMK_00699 or BBACCPMK_02876.
- 2',3'-Cyclic CMP + H2O -> 3 CMP + H+ in the periplasm. 2',3'-cyclic-nucleotide phosphodiesterase (CMP) (periplasm) (EC 3.1.4.16), encoded by BBACCPMK_02876.
- 3 CMP + H2O -> Cytidine + Phosphate in the periplasm. 3'-nucleotidase (CMP) (periplasm) (EC 3.1.3.6), encoded by BBACCPMK_00699 or BBACCPMK_01566 or BBACCPMK_02876.
- 2',3'-Cyclic AMP + H2O -> 3 AMP + H+ in the periplasm. 2',3'-cyclic-nucleotide phosphodiesterase (AMP) (periplasm) (EC 3.1.4.16), encoded by BBACCPMK_02876.
- 3 AMP + H2O -> Adenosine + Phosphate in the periplasm. 3'-nucleotidase (AMP) (periplasm) (EC 3.1.3.6), encoded by BBACCPMK_00699 or BBACCPMK_01566 or BBACCPMK_02876.
- 2',3'-Cyclic GMP + H2O -> Guanosine 3 phosphate + H+ in the periplasm. 2',3'-cyclic-nucleotide phosphodiesterase (GMP) (periplasm) (EC 3.1.4.16), encoded by BBACCPMK_02876.
- Guanosine 3 phosphate + H2O -> Guanosine + Phosphate in the periplasm. 3'-nucleotidase (GMP) (periplasm) (EC 3.1.3.6), encoded by BBACCPMK_00699 or BBACCPMK_02876.
- AMP + ATP <-> 2 ADP in the cytosol. Adenylate kinase (EC 2.7.4.3), encoded by BBACCPMK_01338.
- AMP + GTP <-> ADP + GDP in the cytosol. Adentylate kinase (GTP) (EC 2.7.4.10, 2.7.4.4), encoded by BBACCPMK_01338.
- ATP -> CAMP + Diphosphate in the cytosol. Adenylate cyclase (EC 4.6.1.1), encoded by BBACCPMK_01696 or BBACCPMK_01940.
- CAMP + H2O -> AMP + H+ in the cytosol. 3',5'-cyclic-nucleotide phosphodiesterase (EC 3.1.4.17, 3.1.4.53), encoded by BBACCPMK_00411 or BBACCPMK_00932 or BBACCPMK_02517.
- ADPribose + H2O -> AMP + 2 H+ + Alpha-D-Ribose 5-phosphate in the cytosol. ADPribose diphosphatase (EC 3.6.1.13), encoded by BBACCPMK_00413 or BBACCPMK_00874.
- 2 ATP + H+ -> P1,P4-Bis(5'-adenosyl) tetraphosphate + Diphosphate in the cytosol. Ap4A synthetase (EC 2.7.7), encoded by BBACCPMK_02356.
- P1,P4-Bis(5'-adenosyl) tetraphosphate + H2O -> 2 ADP + 2 H+ in the cytosol. Ap4A hydrolase (EC 3.6.1.41), encoded by BBACCPMK_00158.
- ATP + H2O + H+ -> ITP + Ammonium in the cytosol. ATP amine hydrolysis (spontaneous) (EC 3.5.4.17, 3.5.4.18), spontaneous (no gene).
- AMP + ITP <-> ADP + IDP in the cytosol. Adentylate kinase (ITP), encoded by BBACCPMK_01338.
- H2O + ITP -> H+ + IDP + Phosphate in the cytosol. Nucleoside-triphosphatase (ITP) (EC 3.6.1.5), encoded by BBACCPMK_00090 or BBACCPMK_01759.
- H2O + ITP -> H+ + IMP + Diphosphate in the cytosol. Nucleoside triphosphate pyrophosphorylase (itp) (EC 3.6.1.-, 3.6.1.8, 3.6.1.9), encoded by BBACCPMK_02410.
- H2O + IMP -> Inosine + Phosphate in the cytosol. 5'-nucleotidase (IMP) (EC 3.1.3.5, 3.1.3.99), encoded by BBACCPMK_00872 or BBACCPMK_01566 or BBACCPMK_02534.
- H2O + Inosine -> Hypoxanthine + D-Ribose in the cytosol. Inosine hydrolase (EC 3.2.2.1, 3.2.2.2, 3.2.2.8), encoded by BBACCPMK_00130.
- Hypoxanthine + 5-Phospho-alpha-D-ribose 1-diphosphate -> IMP + Diphosphate in the cytosol. Hypoxanthine phosphoribosyltransferase (Hypoxanthine) (EC 2.4.2.8), encoded by BBACCPMK_00242 or BBACCPMK_01494 or BBACCPMK_03435.
- Inosine + Phosphate <-> Hypoxanthine + Alpha-D-Ribose 1-phosphate in the cytosol. Purine-nucleoside phosphorylase (Inosine) (EC 2.4.2.1, 2.4.2.15), encoded by BBACCPMK_00072 or BBACCPMK_01373.
- Deoxyinosine + Phosphate <-> 2-Deoxy-D-ribose 1-phosphate + Hypoxanthine in the cytosol. Purine-nucleoside phosphorylase (Deoxyinosine) (EC 2.4.2.1, 2.4.2.4), encoded by BBACCPMK_00072 or BBACCPMK_01373.
- Deoxyuridine + Phosphate <-> 2-Deoxy-D-ribose 1-phosphate + Uracil in the cytosol. Deoxyuridine phosphorylase (EC 2.4.2.1, 2.4.2.2, 2.4.2.3, 2.4.2.4), encoded by BBACCPMK_00070 or BBACCPMK_00072.
- Deoxyadenosine + Phosphate <-> 2-Deoxy-D-ribose 1-phosphate + Adenine in the cytosol. Purine-nucleoside phosphorylase (Deoxyadenosine) (EC 2.4.2.1), encoded by BBACCPMK_00072.
- Deoxyguanosine + Phosphate <-> 2-Deoxy-D-ribose 1-phosphate + Guanine in the cytosol. Purine-nucleoside phosphorylase (Deoxyguanosine) (EC 2.4.2.1, 2.4.2.4), encoded by BBACCPMK_00072 or BBACCPMK_01373.
- Phosphate + Thymidine <-> 2-Deoxy-D-ribose 1-phosphate + Thymine in the cytosol. Thymidine phosphorylase (EC 2.4.2.2, 2.4.2.4), encoded by BBACCPMK_00070.
- Guanine + 5-Phospho-alpha-D-ribose 1-diphosphate -> GMP + Diphosphate in the cytosol. Guanine phosphoribosyltransferase (EC 2.4.2.22, 2.4.2.7, 2.4.2.8), encoded by BBACCPMK_00242 or BBACCPMK_01494 or BBACCPMK_03435.
- ATP + GMP <-> ADP + GDP in the cytosol. Guanylate kinase (GMP:ATP) (EC 2.7.4.8), encoded by BBACCPMK_01239.
- GMP + H2O -> Guanosine + Phosphate in the cytosol. 5'-nucleotidase (GMP) (EC 3.1.3.5), encoded by BBACCPMK_00872 or BBACCPMK_01566 or BBACCPMK_02534.
- ATP + Guanosine -> ADP + GMP + H+ in the cytosol. Guanosine kinase (EC 2.7.1.73), encoded by BBACCPMK_01340.
- Guanosine + Phosphate <-> Guanine + Alpha-D-Ribose 1-phosphate in the cytosol. Purine-nucleoside phosphorylase (Guanosine) (EC 2.4.2.1, 2.4.2.15), encoded by BBACCPMK_00072 or BBACCPMK_01373.
- Adenosine + Phosphate <-> Adenine + Alpha-D-Ribose 1-phosphate in the cytosol. Purine-nucleoside phosphorylase (Adenosine) (EC 2.4.2.1), encoded by BBACCPMK_00072 or BBACCPMK_01792.
- Adenine + H2O + H+ -> Hypoxanthine + Ammonium in the cytosol. Adenine deaminase (EC 3.5.4.2), encoded by BBACCPMK_00680 or BBACCPMK_02586.
- Adenine + 5-Phospho-alpha-D-ribose 1-diphosphate -> AMP + Diphosphate in the cytosol. Adenine phosphoribosyltransferase (EC 2.4.2.7, 2.4.2.8), encoded by BBACCPMK_00575.
- Phosphate + Xanthosine <-> Alpha-D-Ribose 1-phosphate + Xanthine in the cytosol. Purine-nucleoside phosphorylase (Xanthosine) (EC 2.4.2.-, 2.4.2.1), encoded by BBACCPMK_01373.
- Phosphate + Uridine <-> Alpha-D-Ribose 1-phosphate + Uracil in the cytosol. Pyrimidine-nucleoside phosphorylase (uracil) (EC 2.4.2.2, 2.4.2.3), encoded by BBACCPMK_01674.
- 5,6-dihydrouracil + Nicotinamide adenine dinucleotide <-> H+ + Nicotinamide adenine dinucleotide - reduced + Uracil in the cytosol. Dihydrouracil dehydrogenase (NAD) (EC 1.3.1.1), encoded by BBACCPMK_03295 or BBACCPMK_03296 or (BBACCPMK_03295 and BBACCPMK_03296).
- 5-Phospho-alpha-D-ribose 1-diphosphate + Uracil -> Diphosphate + UMP in the cytosol. Uracil phosphoribosyltransferase (EC 2.4.2.9), encoded by BBACCPMK_01182.
- H2O + UMP -> Phosphate + Uridine in the cytosol. 5'-nucleotidase (UMP) (EC 3.1.3.5), encoded by BBACCPMK_00059 or BBACCPMK_01566 or BBACCPMK_02534.
- ATP + Uridine -> ADP + H+ + UMP in the cytosol. Uridine kinase  ATPUridine (EC 2.7.1.213, 2.7.1.48), encoded by BBACCPMK_02556.
- ATP + UMP <-> ADP + UDP in the cytosol. UMP kinase (EC 2.7.4.14, 2.7.4.22, 2.7.4.4), encoded by BBACCPMK_00292 or BBACCPMK_02297.
- GTP + Uridine -> GDP + H+ + UMP in the cytosol. Uridine kinase (GTP:Uridine) (EC 2.7.1.48), encoded by BBACCPMK_02556.
- 5-Phospho-alpha-D-ribose 1-diphosphate + Xanthine -> Diphosphate + Xanthosine 5'-phosphate in the cytosol. Xanthine phosphoribosyltransferase (EC 2.4.2.22, 2.4.2.8), encoded by BBACCPMK_01494.
- H2O + Xanthosine 5'-phosphate -> Phosphate + Xanthosine in the cytosol. 5'-nucleotidase (XMP) (EC 3.1.3.5), encoded by BBACCPMK_01566 or BBACCPMK_02534.
- H2O + Xanthosine -> D-Ribose + Xanthine in the cytosol. Xanthosine hydrolase (EC 3.2.2.1), encoded by BBACCPMK_00130.
- ATP + Inosine -> ADP + H+ + IMP in the cytosol. Insosine kinase (EC 2.7.1.73), encoded by BBACCPMK_01340.
- Cytosine + H2O + H+ -> Ammonium + Uracil in the cytosol. Cytosine deaminase (EC 3.5.4.1), encoded by BBACCPMK_01099.
- ATP + CMP <-> ADP + CDP in the cytosol. Cytidylate kinase (CMP) (EC 2.7.4.14, 2.7.4.25), encoded by BBACCPMK_02297.
- CDP + H2O -> CMP + H+ + Phosphate in the cytosol. CDP phosphohydrolase (EC 3.6.1.5, 3.6.1.6), encoded by BBACCPMK_01269.
- ATP + CDP <-> ADP + CTP in the cytosol. Nucleoside-diphosphate kinase (ATP:CDP) (EC 2.7.4.6), encoded by BBACCPMK_01145 or BBACCPMK_01338.
- CTP + H2O -> CDP + H+ + Phosphate in the cytosol. Nucleoside-triphosphatase (CTP) (EC 3.6.1.15, 3.6.1.5), encoded by BBACCPMK_01244 or BBACCPMK_01759.
- CDP + Reduced thioredoxin -> DCDP + H2O + Oxidized thioredoxin in the cytosol. Ribonucleoside-diphosphate reductase (CDP) (EC 1.17.4.1), encoded by BBACCPMK_01353 or BBACCPMK_01723 or BBACCPMK_01992 or BBACCPMK_02441 or (BBACCPMK_02039 and BBACCPMK_02040) or (BBACCPMK_01071 and BBACCPMK_02039 and BBACCPMK_02040) or (BBACCPMK_01723 and BBACCPMK_02039 and BBACCPMK_02040).
- ATP + DCMP <-> ADP + DCDP in the cytosol. Cytidylate kinase (dCMP) (EC 2.7.4.13, 2.7.4.14, 2.7.4.25), encoded by BBACCPMK_02297.
- ATP + DCDP <-> ADP + DCTP in the cytosol. Nucleoside-diphosphate kinase (ATP:dCDP) (EC 2.7.4.6), encoded by BBACCPMK_01145 or BBACCPMK_01338.
- DCTP + H2O + H+ -> DUTP + Ammonium in the cytosol. DCTP deaminase (EC 3.5.4.13), encoded by BBACCPMK_02555.
- DUTP + H2O -> DUMP + H+ + Diphosphate in the cytosol. DUTP diphosphatase (EC 3.6.1.-, 3.6.1.23, 3.6.1.9), encoded by BBACCPMK_01247 or BBACCPMK_02883.
- DUMP + H2O -> Deoxyuridine + Phosphate in the cytosol. 5'-nucleotidase (dUMP) (EC 3.1.3.5, 3.1.3.89), encoded by BBACCPMK_00059 or BBACCPMK_01566 or BBACCPMK_02534.
- DUMP + 5,10-Methylenetetrahydrofolate -> 7,8-Dihydrofolate + DTMP in the cytosol. Thymidylate synthase (EC 2.1.1.45), encoded by BBACCPMK_01653.
- ATP + DTMP <-> ADP + DTDP in the cytosol. DTMP kinase (EC 2.7.4.12, 2.7.4.13, 2.7.4.9), encoded by BBACCPMK_02266.
- ATP + DTDP <-> ADP + DTTP in the cytosol. Nucleoside-diphosphate kinase (ATP:dTDP) (EC 2.7.4.6), encoded by BBACCPMK_01145 or BBACCPMK_01338.
- DTTP + H2O -> DTMP + H+ + Diphosphate in the cytosol. Nucleoside triphosphate pyrophosphorylase (dttp) (EC 3.6.1.19, 3.6.1.9), encoded by BBACCPMK_01587 or BBACCPMK_02249 or BBACCPMK_02684 or BBACCPMK_02883.
- DTMP + H2O -> Phosphate + Thymidine in the cytosol. 5'-nucleotidase (dTMP) (EC 3.1.3.35, 3.1.3.5, 3.1.3.89), encoded by BBACCPMK_00059 or BBACCPMK_01566 or BBACCPMK_02534.
- DTDP + H+ + Phosphoenolpyruvate -> DTTP + Pyruvate in the cytosol. RE2954, no gene assigned.
- ATP + DUMP <-> ADP + DUDP in the cytosol. Uridylate kinase (dUMP) (EC 2.7.4.13, 2.7.4.4, 2.7.4.9), encoded by BBACCPMK_00292.
- ATP + DUDP <-> ADP + DUTP in the cytosol. Nucleoside-diphosphate kinase (ATP:dUDP) (EC 2.7.4.6), encoded by BBACCPMK_01145 or BBACCPMK_01338.
- DCTP + H2O -> DCMP + H+ + Diphosphate in the cytosol. Nucleoside triphosphate pyrophosphorylase (dctp) (EC 3.6.1.12, 3.6.1.65, 3.6.1.9), encoded by BBACCPMK_01587 or BBACCPMK_02883 or BBACCPMK_03276.
- DCMP + H2O -> Deoxycytidine + Phosphate in the cytosol. 5'-nucleotidase (dCMP) (EC 3.1.3.5, 3.1.3.89), encoded by BBACCPMK_01566 or BBACCPMK_02534.
- Deoxycytidine + H2O + H+ -> Deoxyuridine + Ammonium in the cytosol. Deoxycytidine deaminase (EC 3.5.4.5), encoded by BBACCPMK_03629.
- CDP + Glutaredoxin (reduced) -> DCDP + Glutaredoxin (oxidized) + H2O in the cytosol. Ribonucleoside-diphosphate reductase (CDP) (glutaredoxin), encoded by BBACCPMK_01273 or BBACCPMK_01868 or BBACCPMK_03586.
- CTP + H2O -> CMP + H+ + Diphosphate in the cytosol. Nucleoside triphosphate pyrophosphorylase (ctp) (EC 3.6.1.65, 3.6.1.8, 3.6.1.9), encoded by BBACCPMK_01587 or BBACCPMK_03276.
- CTP + Reduced thioredoxin -> DCTP + H2O + Oxidized thioredoxin in the cytosol. Ribonucleoside triphosphate reductase  CTP (EC 1.17.4.2), encoded by BBACCPMK_01992.
- CTP + Flavodoxin (reduced) - obsolete -> DCTP + Flavodoxin (oxidized) - obsolete + H2O in the cytosol. Ribonucleoside-triphosphate reductase (CTP) (flavodoxin), encoded by BBACCPMK_03397 or (BBACCPMK_02361 and BBACCPMK_03397) or (BBACCPMK_01233 and BBACCPMK_03396 and BBACCPMK_03397) or (BBACCPMK_01233 and BBACCPMK_02361 and BBACCPMK_03396 and BBACCPMK_03397).
- 2 GTP -> Cyclic diguanosine monophosphate + 2 Diphosphate in the cytosol. Diguanylate cyclase, encoded by BBACCPMK_00052 or BBACCPMK_00569 or BBACCPMK_00720 or BBACCPMK_00866 or BBACCPMK_00915 or BBACCPMK_02072 or BBACCPMK_02517 or BBACCPMK_03475 or BBACCPMK_03492.
- GTP + H2O + H+ -> Ammonium + XTP in the cytosol. GTP amine hydrolysis (spontaneous), spontaneous (no gene).
- H2O + XTP -> H+ + Diphosphate + Xanthosine 5'-phosphate in the cytosol. Nucleoside triphosphate pyrophosphorylase (xtp) (EC 3.6.1.-, 3.6.1.66), encoded by BBACCPMK_02410.
- GTP -> 3',5'-Cyclic GMP + Diphosphate in the cytosol. Guanylate cyclase (EC 4.6.1.1, 4.6.1.2), encoded by BBACCPMK_00720 or BBACCPMK_01798 or BBACCPMK_02863 or BBACCPMK_03475.
- 3',5'-Cyclic GMP + H2O -> GMP + H+ in the cytosol. 3',5'-cyclic-nucleotide phosphodiesterase (EC 3.1.4.17, 3.1.4.35), encoded by BBACCPMK_00915 or BBACCPMK_02005 or BBACCPMK_02517 or BBACCPMK_02557.
- 5-Phosphoguanylyl(3->5)guanosine + H2O -> 2 GMP + H+ in the cytosol. Linear diguanylate phosphodiesterase, encoded by BBACCPMK_02826.
- GDP + H2O -> GMP + H+ + Phosphate in the cytosol. Nucleoside diphosphatase  GDP (EC 3.6.1.42, 3.6.1.5, 3.6.1.6), encoded by BBACCPMK_01269.
- H2O + UDP -> H+ + Phosphate + UMP in the cytosol. Nucleoside diphosphatase  UDP (EC 3.1.3.2, 3.6.1.5, 3.6.1.6, 3.6.1.9), encoded by BBACCPMK_01269.
- ATP + GDP <-> ADP + GTP in the cytosol. Nucleoside-diphosphate kinase (ATP:GDP) (EC 2.7.4.6), encoded by BBACCPMK_01145 or BBACCPMK_01338.
- ATP + UDP <-> ADP + UTP in the cytosol. Nucleoside-diphosphate kinase (ATP:UDP) (EC 2.7.4.6), encoded by BBACCPMK_01145 or BBACCPMK_01338.
- H2O + UTP -> H+ + Diphosphate + UMP in the cytosol. Nucleoside triphosphate pyrophosphorylase (utp) (EC 3.6.1.8, 3.6.1.9), encoded by BBACCPMK_01587 or BBACCPMK_02249 or BBACCPMK_02684.
- Reduced thioredoxin + UTP -> DUTP + H2O + Oxidized thioredoxin in the cytosol. Ribonucleoside triphosphate reductase  UTP (EC 1.17.4.2), encoded by BBACCPMK_01992.
- Flavodoxin (reduced) - obsolete + UTP -> DUTP + Flavodoxin (oxidized) - obsolete + H2O in the cytosol. Ribonucleoside-triphosphate reductase (UTP) (flavodoxin), encoded by BBACCPMK_03397 or (BBACCPMK_02361 and BBACCPMK_03397) or (BBACCPMK_01233 and BBACCPMK_03396 and BBACCPMK_03397) or (BBACCPMK_01233 and BBACCPMK_02361 and BBACCPMK_03396 and BBACCPMK_03397).
- ATP + H+ + Nicotinate D-ribonucleotide <-> Deamino-NAD+ + Diphosphate in the cytosol. Nicotinate-nucleotide adenylyltransferase (EC 2.7.7.1, 2.7.7.18), encoded by BBACCPMK_03077.
- H2O + Xanthosine 5'-phosphate -> Phosphate + Xanthosine in the periplasm. 5'-nucleotidase (XMP) (EC 3.1.3.5), encoded by BBACCPMK_01343 or BBACCPMK_02972.
- H2O + IMP -> Inosine + Phosphate in the periplasm. 5'-nucleotidase (IMP) (EC 3.1.3.5, 3.1.3.99), encoded by BBACCPMK_01343 or BBACCPMK_02972.
- DIMP C10H12N4O7P + H2O -> Deoxyinosine + Phosphate in the periplasm. 5'-nucleotidase (dIMP) (periplasm), encoded by BBACCPMK_01343 or BBACCPMK_02972.
- DUMP + H2O -> Deoxyuridine + Phosphate in the periplasm. 5'-nucleotidase (dUMP) (EC 3.1.3.5, 3.1.3.89), encoded by BBACCPMK_01343 or BBACCPMK_02972.
- H2O + UMP -> Phosphate + Uridine in the periplasm. 5'-nucleotidase (UMP) (EC 3.1.3.5), encoded by BBACCPMK_00699 or BBACCPMK_01343 or BBACCPMK_02972.
- DCMP + H2O -> Deoxycytidine + Phosphate in the periplasm. 5'-nucleotidase (dCMP) (EC 3.1.3.5, 3.1.3.89), encoded by BBACCPMK_01343 or BBACCPMK_02972.
- CMP + H2O -> Cytidine + Phosphate in the cytosol. 5'-nucleotidase (CMP) (EC 3.1.3.5, 3.1.3.91), encoded by BBACCPMK_01566 or BBACCPMK_02534.
- Cytidine + H2O + H+ -> Ammonium + Uridine in the cytosol. Cytidine deaminase (EC 3.5.4.5), encoded by BBACCPMK_03629.
- ATP + Cytidine -> ADP + CMP + H+ in the cytosol. ATP:cytidine 5'-phosphotransferase (EC 2.7.1.213, 2.7.1.48), encoded by BBACCPMK_02556.
- Cytidine + GTP -> CMP + GDP + H+ in the cytosol. Cytidine kinase (GTP) (EC 2.7.1.213, 2.7.1.48), encoded by BBACCPMK_02556.
- CMP + H2O -> Cytidine + Phosphate in the periplasm. 5'-nucleotidase (CMP) (EC 3.1.3.5, 3.1.3.91), encoded by BBACCPMK_00699 or BBACCPMK_01343 or BBACCPMK_02972.
- DTMP + H2O -> Phosphate + Thymidine in the periplasm. 5'-nucleotidase (dTMP) (EC 3.1.3.35, 3.1.3.5, 3.1.3.89), encoded by BBACCPMK_01343 or BBACCPMK_02972.
- DAMP + H2O -> Deoxyadenosine + Phosphate in the periplasm. 5'-nucleotidase (dAMP) (EC 3.1.3.5, 3.1.3.89), encoded by BBACCPMK_01343 or BBACCPMK_02972.
- AMP + H2O -> Adenosine + Phosphate in the cytosol. 5'-nucleotidase (AMP) (EC 3.1.3.5), encoded by BBACCPMK_00872 or BBACCPMK_01566 or BBACCPMK_02534.
- Adenosine + ATP -> ADP + AMP + H+ in the cytosol. Adenosine kinase (EC 2.7.1.20, 2.7.1.74), encoded by BBACCPMK_01338.
- AMP + H2O -> Adenosine + Phosphate in the periplasm. 5'-nucleotidase (AMP) (EC 3.1.3.5), encoded by BBACCPMK_00699 or BBACCPMK_01343 or BBACCPMK_02972.
- DGMP + H2O -> Deoxyguanosine + Phosphate in the periplasm. 5'-nucleotidase (dGMP) (EC 3.1.3.5, 3.1.3.89), encoded by BBACCPMK_01343 or BBACCPMK_02972.
- GMP + H2O -> Guanosine + Phosphate in the periplasm. 5'-nucleotidase (GMP) (EC 3.1.3.5), encoded by BBACCPMK_00699 or BBACCPMK_01343 or BBACCPMK_02972.
- GTP + H2O -> GDP + H+ + Phosphate in the cytosol. Nucleoside-triphosphatase (GTP) (EC 3.6.1.15, 3.6.1.5, 3.6.5.1, 3.6.5.2, 3.6.5.3, 3.6.5.4, 3.6.5.5, 3.6.5.6), encoded by BBACCPMK_00030 or BBACCPMK_01285 or BBACCPMK_01759 or BBACCPMK_02002 or BBACCPMK_02913 or BBACCPMK_03129 or BBACCPMK_03404 or (BBACCPMK_03227 and BBACCPMK_03404).
- GTP + H2O -> GDP + H+ + Phosphate in the periplasm. Nucleoside-triphosphatase (GTP) (periplasm) (EC 3.6.1.15, 3.6.1.5, 3.6.5.1, 3.6.5.2, 3.6.5.3, 3.6.5.4, 3.6.5.5, 3.6.5.6), no gene assigned.
- GTP + H2O -> GMP + H+ + Diphosphate in the cytosol. Nucleoside triphosphate pyrophosphorylase (gtp) (EC 3.6.1.-, 3.6.1.8, 3.6.1.9), encoded by BBACCPMK_00210 or BBACCPMK_01587.
- ATP + H2O -> AMP + H+ + Diphosphate in the cytosol. Nucleoside triphosphate pyrophosphorylase (atp) (EC 3.6.1.8, 3.6.1.9), encoded by BBACCPMK_01587 or BBACCPMK_02293.
- GTP + H2O -> Guanosine + Inorganic triphosphate in the cytosol. Nucleoside triphosphate tripolyhydrolase, encoded by BBACCPMK_00281.
- ADP + Reduced thioredoxin -> DADP + H2O + Oxidized thioredoxin in the cytosol. Ribonucleoside-diphosphate reductase (ADP) (EC 1.17.4.1), encoded by BBACCPMK_01353 or BBACCPMK_01723 or BBACCPMK_01992 or BBACCPMK_02441 or (BBACCPMK_02039 and BBACCPMK_02040) or (BBACCPMK_01071 and BBACCPMK_02039 and BBACCPMK_02040) or (BBACCPMK_01723 and BBACCPMK_02039 and BBACCPMK_02040).
- ATP + DAMP <-> ADP + DADP in the cytosol. Deoxyadenylate kinase (EC 2.7.4.11, 2.7.4.13, 2.7.4.3), encoded by BBACCPMK_01338.
- ATP + DADP <-> ADP + DATP in the cytosol. Nucleoside-diphosphate kinase (ATP:dADP) (EC 2.7.4.6), encoded by BBACCPMK_01145 or BBACCPMK_01338.
- DATP + H2O + H+ -> DITP(4-) + Ammonium in the cytosol. DATP amine hydrolysis (spontaneous), spontaneous (no gene).
- DITP(4-) + H2O -> DIDP; 2'-deoxyinosine-5'-diphosphate(3-) + H+ + Phosphate in the cytosol. Nucleoside-triphosphatase (dITP), encoded by BBACCPMK_00090.
- DITP(4-) + H2O -> DIMP C10H12N4O7P + H+ + Diphosphate in the cytosol. Nucleoside triphosphate pyrophosphorylase (ditp) (EC 3.6.1.-, 3.6.1.66), encoded by BBACCPMK_02410.
- DIMP C10H12N4O7P + H2O -> Deoxyinosine + Phosphate in the cytosol. 5'-nucleotidase (dIMP), encoded by BBACCPMK_00872 or BBACCPMK_01566 or BBACCPMK_02534.
- DATP + H2O -> DAMP + H+ + Diphosphate in the cytosol. Nucleoside triphosphate pyrophosphorylase (datp) (EC 3.6.1.19, 3.6.1.9), encoded by BBACCPMK_01587.
- DAMP + H2O -> Deoxyadenosine + Phosphate in the cytosol. 5'-nucleotidase (dAMP) (EC 3.1.3.5, 3.1.3.89), encoded by BBACCPMK_01566 or BBACCPMK_02534.
- ADP + Glutaredoxin (reduced) -> DADP + Glutaredoxin (oxidized) + H2O in the cytosol. Ribonucleoside-diphosphate reductase (ADP) (glutaredoxin), encoded by BBACCPMK_01273 or BBACCPMK_01868 or BBACCPMK_03586.
- GDP + Reduced thioredoxin -> DGDP + H2O + Oxidized thioredoxin in the cytosol. Ribonucleoside-diphosphate reductase (GDP) (EC 1.17.4.1), encoded by BBACCPMK_01353 or BBACCPMK_01723 or BBACCPMK_01992 or BBACCPMK_02441 or (BBACCPMK_02039 and BBACCPMK_02040) or (BBACCPMK_01071 and BBACCPMK_02039 and BBACCPMK_02040) or (BBACCPMK_01723 and BBACCPMK_02039 and BBACCPMK_02040).
- ATP + DGMP <-> ADP + DGDP in the cytosol. Deoxyguanylate kinase (dGMP:ATP) (EC 2.7.4.12, 2.7.4.13, 2.7.4.8), encoded by BBACCPMK_01239.
- ATP + DGDP <-> ADP + DGTP in the cytosol. Nucleoside-diphosphate kinase (ATP:dGDP) (EC 2.7.4.6), encoded by BBACCPMK_01145 or BBACCPMK_01338.
- DGTP + H2O -> DGMP + H+ + Diphosphate in the cytosol. Nucleoside triphosphate pyrophosphorylase (dgtp) (EC 3.6.1.-, 3.6.1.19, 3.6.1.9), encoded by BBACCPMK_00210 or BBACCPMK_01587.
- DGMP + H2O -> Deoxyguanosine + Phosphate in the cytosol. 5'-nucleotidase (dGMP) (EC 3.1.3.5, 3.1.3.89), encoded by BBACCPMK_00872 or BBACCPMK_01566 or BBACCPMK_02534.
- DGTP + H2O -> Deoxyguanosine + Inorganic triphosphate in the cytosol. Nucleoside triphosphate tripolyhydrolase (EC 3.1.5.1), encoded by BBACCPMK_00281.
- GDP + Glutaredoxin (reduced) -> DGDP + Glutaredoxin (oxidized) + H2O in the cytosol. Ribonucleoside-diphosphate reductase (GDP) (glutaredoxin), encoded by BBACCPMK_01273 or BBACCPMK_01868 or BBACCPMK_03586.
- Reduced thioredoxin + UDP -> DUDP + H2O + Oxidized thioredoxin in the cytosol. Ribonucleoside-diphosphate reductase (UDP) (EC 1.17.4.1), encoded by BBACCPMK_01353 or BBACCPMK_01723 or BBACCPMK_01992 or BBACCPMK_02441 or (BBACCPMK_02039 and BBACCPMK_02040) or (BBACCPMK_01071 and BBACCPMK_02039 and BBACCPMK_02040) or (BBACCPMK_01723 and BBACCPMK_02039 and BBACCPMK_02040).
- Glutaredoxin (reduced) + UDP -> DUDP + Glutaredoxin (oxidized) + H2O in the cytosol. Ribonucleoside-diphosphate reductase (UDP) (glutaredoxin), encoded by BBACCPMK_01273 or BBACCPMK_01868 or BBACCPMK_03586.
- ATP + Reduced thioredoxin -> DATP + H2O + Oxidized thioredoxin in the cytosol. Ribonucleoside triphosphate reductase  ATP (EC 1.17.4.2), encoded by BBACCPMK_01992.
- ATP + Flavodoxin (reduced) - obsolete -> DATP + Flavodoxin (oxidized) - obsolete + H2O in the cytosol. Ribonucleoside-triphosphate reductase (ATP) (flavodoxin), encoded by BBACCPMK_03397 or (BBACCPMK_02361 and BBACCPMK_03397) or (BBACCPMK_01233 and BBACCPMK_03396 and BBACCPMK_03397) or (BBACCPMK_01233 and BBACCPMK_02361 and BBACCPMK_03396 and BBACCPMK_03397).
- GTP + Reduced thioredoxin -> DGTP + H2O + Oxidized thioredoxin in the cytosol. Ribonucleoside triphosphate reductase  GTP (EC 1.17.4.2), encoded by BBACCPMK_01992.
- Flavodoxin (reduced) - obsolete + GTP -> DGTP + Flavodoxin (oxidized) - obsolete + H2O in the cytosol. Ribonucleoside-triphosphate reductase (GTP) (flavodoxin), encoded by BBACCPMK_03397 or (BBACCPMK_02361 and BBACCPMK_03397) or (BBACCPMK_01233 and BBACCPMK_03396 and BBACCPMK_03397) or (BBACCPMK_01233 and BBACCPMK_02361 and BBACCPMK_03396 and BBACCPMK_03397).

Genes: BBACCPMK_02876, BBACCPMK_00699, BBACCPMK_01566, BBACCPMK_00680, BBACCPMK_02586, BBACCPMK_01338, BBACCPMK_01696, BBACCPMK_01940, BBACCPMK_00413, BBACCPMK_00874, BBACCPMK_00575, BBACCPMK_00158, BBACCPMK_02356, BBACCPMK_01269, BBACCPMK_01099, BBACCPMK_03629, BBACCPMK_02556, BBACCPMK_02297, BBACCPMK_02555, BBACCPMK_01239, BBACCPMK_00052, BBACCPMK_00569, BBACCPMK_00720, BBACCPMK_00866, BBACCPMK_00915, BBACCPMK_02072, BBACCPMK_02517, BBACCPMK_03475, BBACCPMK_03492, BBACCPMK_02266, BBACCPMK_03295, BBACCPMK_03296, BBACCPMK_00070, BBACCPMK_00072, BBACCPMK_01247, BBACCPMK_02883, BBACCPMK_01340, BBACCPMK_01798, BBACCPMK_02863, BBACCPMK_00242, BBACCPMK_01494, BBACCPMK_03435, BBACCPMK_00130, BBACCPMK_02826, BBACCPMK_01145, BBACCPMK_03077, BBACCPMK_00059, BBACCPMK_02534, BBACCPMK_01343, BBACCPMK_02972, BBACCPMK_00872, BBACCPMK_00090, BBACCPMK_01759, BBACCPMK_00030, BBACCPMK_01285, BBACCPMK_02002, BBACCPMK_02913, BBACCPMK_03129, BBACCPMK_03404, BBACCPMK_03227, BBACCPMK_01244, BBACCPMK_00210, BBACCPMK_01587, BBACCPMK_02410, BBACCPMK_03276, BBACCPMK_02293, BBACCPMK_02249, BBACCPMK_02684, BBACCPMK_00281, BBACCPMK_00411, BBACCPMK_00932, BBACCPMK_02005, BBACCPMK_02557, BBACCPMK_01792, BBACCPMK_01373, BBACCPMK_01674, BBACCPMK_01353, BBACCPMK_01723, BBACCPMK_01992, BBACCPMK_02441, BBACCPMK_02039, BBACCPMK_02040, BBACCPMK_01071, BBACCPMK_01273, BBACCPMK_01868, BBACCPMK_03586, BBACCPMK_03397, BBACCPMK_02361, BBACCPMK_01233, BBACCPMK_03396, BBACCPMK_01653, BBACCPMK_00292, BBACCPMK_01182

Subsystem: Nucleotide Salvage Pathway